Model Exported from COBRA Toolbox (hongzhonglu/yeast_GEM_multi_omics_analysis): Transport [c, m]
Organism: Saccharomyces cerevisiae S288C
106 reactions and 23 genes.

1. 3-hexaprenyl-4,5-dihydroxybenzoate transport
   3-hexaprenyl-4,5-dihydroxybenzoic acid (s_0212) <=> 3-hexaprenyl-4,5-dihydroxybenzoic acid (s_0213)  (cytoplasm)

2. ADP/ATP transporter
   ADP (s_0394) + ATP (s_0437) <=> ADP (s_0397) + ATP (s_0434)  (cytoplasm)
   Genes: PET9 [YBL030C] or AAC3 [YBR085W] or AAC1 [YMR056C]

3. coenzyme A transport
   coenzyme A (s_0529) => coenzyme A (s_0532)  (cytoplasm)
   Genes: LEU5 [YHR002W]

4. D-lactate transport
   (R)-lactate (s_0025) + H+ (s_0794) => (R)-lactate (s_0027) + H+ (s_0799)  (cytoplasm)

5. D-lactate/pyruvate antiport
   (R)-lactate (s_0025) + pyruvate (s_1401) <=> (R)-lactate (s_0027) + pyruvate (s_1399)  (cytoplasm)

6. iron (II) transport
   iron(2+) (s_0924) => iron(2+) (s_0926)  (cytoplasm)
   Genes: MRS3 [YJL133W] or MRS4 [YKR052C]

7. isopentenyl diphosphate transport
   isopentenyl diphosphate (s_0943) <=> isopentenyl diphosphate (s_0945)  (cytoplasm)

8. L-glutamate transport
   L-glutamate (s_0991) => L-glutamate (s_0993)  (cytoplasm)
   Genes: AGC1 [YPR021C]

9. NAD transport
   NAD (s_1198) => NAD (s_1200)  (cytoplasm)
   Genes: YEA6 [YEL006W] or YIA6 [YIL006W]

10. ornithine transport
   H+ (s_0794) + ornithine (s_1268) => H+ (s_0799) + ornithine (s_1266)  (cytoplasm)
   Genes: ORT1 [YOR130C]

11. pentaprenyl diphosphate transport
   pentaprenyl diphosphate (s_1311) <=> pentaprenyl diphosphate (s_1313)  (cytoplasm)

12. phosphate transport
   H+ (s_0794) + phosphate (s_1322) => H+ (s_0799) + phosphate (s_1326)  (cytoplasm)
   Genes: PIC2 [YER053C] or MIR1 [YJR077C]

13. succinate-fumarate transport
   fumarate (s_0727) + succinate (s_1458) => fumarate (s_0725) + succinate (s_1460)  (cytoplasm)
   Genes: SFC1 [YJR095W]

14. 2-dehydro-3-deoxy-D-arabino-heptonate7-phohsphate transport
   7-phospho-2-dehydro-3-deoxy-D-arabino-heptonic acid (s_0349) <=> 7-phospho-2-dehydro-3-deoxy-D-arabino-heptonic acid (s_0350)  (cytoplasm)

15. 2-dehydropantoate transport
   2-dehydropantoate (s_0149) <=> 2-dehydropantoate (s_0150)  (cytoplasm)

16. 2-isopropylmalate transport
   2-isopropylmalate (s_0162) <=> 2-isopropylmalate (s_0164)  (cytoplasm)
   Genes: OAC1 [YKL120W]

17. 2-methyl-1-butanol transport
   2-methylbutanol (s_0169) <=> 2-methylbutanol (s_0171)  (cytoplasm)

18. 2-methylbutanal transport
   2-methylbutanal (s_0166) <=> 2-methylbutanal (s_0168)  (cytoplasm)

19. 2-methylpropanal transport
   isobutyraldehyde (s_0937) <=> isobutyraldehyde (s_0939)  (cytoplasm)

20. 2-oxobutanoate transporter
   2-oxobutanoate (s_0178) <=> 2-oxobutanoate (s_0179)  (cytoplasm)
   Genes: AQR1 [YNL065W] or JEN1 [YKL217W]

21. 2-phenylethanol transport
   2-phenylethanol (s_0187) <=> 2-phenylethanol (s_0185)  (cytoplasm)

22. 3-carboxy-4-methyl-2-oxopentanoate transport
   (2S)-2-isopropyl-3-oxosuccinate (s_0010) <=> (2S)-2-isopropyl-3-oxosuccinate (s_0011)  (cytoplasm)

23. 3-methyl-2-oxopentanoate transport
   (S)-3-methyl-2-oxopentanoate (s_0056) <=> (S)-3-methyl-2-oxopentanoate (s_0060)  (cytoplasm)

24. 3-methylbutanal transport
   3-methylbutanal (s_0234) <=> 3-methylbutanal (s_0236)  (cytoplasm)
   Note: MetaNetX ID curated (PR #220)

25. 3-octaprenyl-4-hydroxybenzoate transport
   3-hexaprenyl-4-hydroxybenzoic acid (s_0215) <=> 3-hexaprenyl-4-hydroxybenzoic acid (s_0216)  (cytoplasm)

26. 4-aminobenzoate transport
   4-aminobenzoate (s_0271) <=> 4-aminobenzoate (s_0273)  (cytoplasm)

27. 4-aminobutanal transport
   4-aminobutanal (s_0274) <=> 4-aminobutanal (s_0275)  (cytoplasm)

28. 4-aminobutyrate transport
   gamma-aminobutyrate (s_0734) <=> gamma-aminobutyrate (s_0738)  (cytoplasm)

29. 4-hydroxy-2-oxoglutarate transport
   4-hydroxy-2-oxoglutarate (s_0282) <=> 4-hydroxy-2-oxoglutarate (s_0283)  (cytoplasm)

30. 4-hydroxybenzoate transport
   4-hydroxybenzoate (s_0286) <=> 4-hydroxybenzoate (s_0287)  (cytoplasm)

31. 5-aminolevulinate transport
   5-aminolevulinate (s_0315) <=> 5-aminolevulinate (s_0317)  (cytoplasm)

32. acetaldehyde transport
   acetaldehyde (s_0361) <=> acetaldehyde (s_0359)  (cytoplasm)

33. adenine transport
   adenine (s_0383) <=> adenine (s_0385)  (cytoplasm)

34. adenosine 3',5'-bisphosphate transport
   adenosine 3',5'-bismonophosphate (s_0390) <=> adenosine 3',5'-bismonophosphate (s_0392)  (cytoplasm)
   Genes: MRX21 [YPR011C]

35. asparagine transport
   L-asparagine (s_0969) => L-asparagine (s_0971)  (cytoplasm)
   Genes: GNP1 [YDR508C]

36. CO2 transport
   carbon dioxide (s_0456) <=> carbon dioxide (s_0460)  (cytoplasm)

37. D-erythrose 4-phosphate transport
   D-erythrose 4-phosphate (s_0551) <=> D-erythrose 4-phosphate (s_0552)  (cytoplasm)

38. dhnpt transport
   7,8-dihydroneopterin (s_0343) <=> 7,8-dihydroneopterin (s_0344)  (cytoplasm)

39. dihydrofolate transport
   dihydrofolic acid (s_0625) <=> dihydrofolic acid (s_0626)  (cytoplasm)

40. dihydropteroate transport
   7,8-dihydropteroate (s_0347) <=> 7,8-dihydropteroate (s_0348)  (cytoplasm)
   Note: MetaNetX ID curated (PR #220)

41. dihydroxyacetone phosphate transport
   dihydroxyacetone phosphate (s_0632) <=> dihydroxyacetone phosphate (s_0629)  (cytoplasm)

42. ethanol transport, mitochondrial
   ethanol (s_0680) <=> ethanol (s_0682)  (cytoplasm)

43. farnesyl diphosphate transport
   farnesyl diphosphate (s_0190) <=> farnesyl diphosphate (s_0191)  (cytoplasm)

44. formate transport
   formate (s_0724) => formate (s_0722)  (cytoplasm)

45. glycerol-3-phosphate shuttle
   glycerol 3-phosphate (s_0767) <=> glycerol 3-phosphate (s_0770)  (cytoplasm)

46. glycine transport
   L-glycine (s_1003) <=> L-glycine (s_1005)  (cytoplasm)
   Genes: YMC1 [YPR058W]

47. glycoaldehyde transport
   glycolaldehyde (s_0775) <=> glycolaldehyde (s_0777)  (cytoplasm)

48. guanine transport
   guanine (s_0787) <=> guanine (s_0789)  (cytoplasm)

49. guanosine transport
   guanosine (s_0790) => guanosine (s_0792)  (cytoplasm)

50. hydroxymethylglutaryl-CoA transport
   3-hydroxy-3-methylglutaryl-CoA (s_0218) <=> 3-hydroxy-3-methylglutaryl-CoA (s_0221)  (cytoplasm)

51. indole-3-acetaldehyde transport
   indol-3-ylacetaldehyde (s_0850) <=> indol-3-ylacetaldehyde (s_0852)  (cytoplasm)

52. indole-3-acetate transport
   indole-3-acetate (s_0853) <=> indole-3-acetate (s_0854)  (cytoplasm)

53. isoamyl alcohol transport
   isoamylol (s_0929) <=> isoamylol (s_0931)  (cytoplasm)

54. isobutyl alcohol transport
   isobutanol (s_0932) <=> isobutanol (s_0934)  (cytoplasm)

55. L-alanine transport
   L-alanine (s_0957) => L-alanine (s_0955)  (cytoplasm)

56. L-erythro-4-hydroxyglutamate transport
   erythro-4-hydroxy-L-glutamic acid (s_0677) <=> erythro-4-hydroxy-L-glutamic acid (s_0678)  (cytoplasm)

57. L-isoleucine transport
   L-isoleucine (s_1018) => L-isoleucine (s_1016)  (cytoplasm)

58. L-proline transport
   L-proline (s_1035) <=> L-proline (s_1037)  (cytoplasm)

59. methionine transport
   L-methionine (s_1031) => L-methionine (s_1029)  (cytoplasm)
   Genes: GNP1 [YDR508C]

60. NH3 transport
   ammonium (s_0419) <=> ammonium (s_0421)  (cytoplasm)

61. O2 transport
   oxygen (s_1275) <=> oxygen (s_1278)  (cytoplasm)

62. panthetheine 4'-phosphate transport
   pantetheine 4'-phosphate (s_1307) <=> pantetheine 4'-phosphate (s_1308)  (cytoplasm)

63. phenylacetaldehyde transport
   phenylacetaldehyde (s_1318) <=> phenylacetaldehyde (s_1320)  (cytoplasm)

64. phenylalanine transport
   L-phenylalanine (s_1032) => L-phenylalanine (s_1034)  (cytoplasm)

65. protoporphyrinogen IX transport
   protoporphyrinogen (s_1384) <=> protoporphyrinogen (s_1385)  (cytoplasm)

66. PRPP transport
   PRPP (s_1386) <=> PRPP (s_1387)  (cytoplasm)

67. pyrophosphate transport
   diphosphate (s_0633) <=> diphosphate (s_0636)  (cytoplasm)

68. quinolinate transport
   quinolinate (s_1403) <=> quinolinate (s_1404)  (cytoplasm)

69. riboflavin transport
   riboflavin (s_1405) => riboflavin (s_1407)  (cytoplasm)

70. S-adenosyl-L-homocysteine transport
   S-adenosyl-L-homocysteine (s_1413) <=> S-adenosyl-L-homocysteine (s_1415)  (cytoplasm)

71. serine transport
   L-serine (s_1039) <=> L-serine (s_1042)  (cytoplasm)
   Genes: GNP1 [YDR508C]

72. threonine transport
   L-threonine (s_1045) => L-threonine (s_1047)  (cytoplasm)
   Genes: GNP1 [YDR508C]

73. tryptophan transport
   L-tryptophan (s_1048) => L-tryptophan (s_1050)  (cytoplasm)

74. tryptophol transport
   tryptophol (s_1529) <=> tryptophol (s_1531)  (cytoplasm)

75. tyrosine transport
   L-tyrosine (s_1051) => L-tyrosine (s_1053)  (cytoplasm)

76. valine transport
   L-valine (s_1056) <=> L-valine (s_1058)  (cytoplasm)

77. water diffusion
   H2O (s_0803) <=> H2O (s_0807)  (cytoplasm)

78. proton leak
   H+ (s_0794) => H+ (s_0799)  (cytoplasm)

79. heme a transport
   heme a (s_0811) <=> heme a (s_3714)  (cytoplasm)

80. N-acetyl-L-glutamate transport
   N-acetyl-L-glutamate (s_4173) <=> N-acetyl-L-glutamate (s_1192)  (cytoplasm)
   Note: added after the Biolog update (PR #149); N-acetyl-L-glutamate_N Source

81. nicotinate transport
   H+ (s_0794) + nicotinate (s_1219) <=> H+ (s_0799) + nicotinate (s_1221)  (cytoplasm)

82. propionyl-CoA transport
   ATP + H2O + propionyl-CoA => ADP + H+ + phosphate + propionyl-CoA  (cytoplasm)
   Note: added after Gapfilling (PR #185); unknown transporter

83. oleate transport
   oleate (s_1260) <=> oleate (s_3677)  (cytoplasm)

84. L-glutamine transport
   L-glutamine (s_0999) <=> L-glutamine (s_3755)  (cytoplasm)

85. O-acetyl-L-serine transport
   O-acetyl-L-serine (s_1234) <=> O-acetyl-L-serine (s_3905)  (cytoplasm)

86. hydrogen sulfide transport
   hydrogen sulfide (s_0841) <=> hydrogen sulfide (s_3906)  (cytoplasm)

87. L-cysteinylglycine transport
   H+ (s_0794) + L-cysteinylglycine (s_0983) <=> H+ (s_0799) + L-cysteinylglycine (s_3925)  (cytoplasm)

88. thiosulfate transport
   thiosulfate (s_4113) <=> thiosulfate (s_4010)  (cytoplasm)

89. sulphite transport
   sulphite (s_1469) <=> sulphite (s_4011)  (cytoplasm)

90. ethyl hexanoate transport, mitochondrial
   ethyl hexanoate (s_4212) <=> ethyl hexanoate (s_4221)  (cytoplasm)
   Note: added for FA ester pathways (PR #190)

91. ethyl octanoate transport, mitochondrial
   ethyl octanoate (s_4214) <=> ethyl octanoate (s_4222)  (cytoplasm)
   Note: added for FA ester pathways (PR #190)

92. ethyl butanoate transport, mitochondrial
   ethyl butanoate (s_4216) <=> ethyl butanoate (s_4223)  (cytoplasm)
   Note: added for FA ester pathways (PR #190)

93. hexyl acetate transport, mitochondrial
   hexyl acetate (s_4218) => hexyl acetate (s_4224)  (cytoplasm)
   Note: added for FA ester pathways (PR #190)

94. ethyl decanoate transport, mitochondrial
   ethyl decanoate (s_4220) => ethyl decanoate (s_4225)  (cytoplasm)
   Note: added for FA ester pathways (PR #190)

95. ethyl acetate transport, mitochondrial
   ethyl acetate (s_4231) => ethyl acetate (s_0685)  (cytoplasm)
   Note: added for FA ester pathways (PR #190)

96. 1-propyl alcohol transport, mitochondrial
   propanol (s_4235) <=> propanol (s_4233)  (cytoplasm)
   Note: added for FA ester pathways (PR #190)

97. methionol transport, mitochondrial
   methionol (s_4241) <=> methionol (s_4239)  (cytoplasm)
   Note: added for FA ester pathways (PR #190)

98. tyrosol transport, mitochondrial
   tyrosol (s_4247) <=> tyrosol (s_4245)  (cytoplasm)
   Note: added for FA ester pathways (PR #190)

99. ethyl propionate transport, mitochondrial
   ethyl propionate (s_4253) <=> ethyl propionate (s_4261)  (cytoplasm)
   Note: added for FA ester pathways (PR #190)

100. polyphosphate transport, c-m
   H+ (s_0794) + polyphosphate (s_4018) <=> H+ (s_0799) + polyphosphate (s_4291)  (cytoplasm)
   Note: Volatile esters and polyphosphate curation (PR #337)

101. 2-oxoadipate and 2-oxoglutarate transport
   2-oxoadipic acid (s_0177) + 2-oxoglutarate (s_0180) <=> 2-oxoadipic acid (s_0176) + 2-oxoglutarate (s_0182)  (cytoplasm)
   Genes: ODC2 [YOR222W] or ODC1 [YPL134C]

102. AKG transporter, mitochonrial
   2-oxoglutarate (s_0180) + citrate (s_0524) <=> 2-oxoglutarate (s_0182) + citrate (s_0522)  (cytoplasm)
   Genes: YHM2 [YMR241W]

103. oxoglutarate/malate exchange
   (S)-malate (s_0066) + 2-oxoglutarate (s_0182) => (S)-malate (s_0068) + 2-oxoglutarate (s_0180)  (cytoplasm)
   Genes: ODC2 [YOR222W] or ODC1 [YPL134C]

104. citrate transport
   (S)-malate (s_0068) + citrate (s_0522) <=> (S)-malate (s_0066) + citrate (s_0524)  (cytoplasm)
   Genes: CTP1 [YBR291C]

105. citrate transport
   citrate (s_0522) + phosphoenolpyruvate (s_1361) <=> citrate (s_0524) + phosphoenolpyruvate (s_1360)  (cytoplasm)
   Genes: CTP1 [YBR291C]

106. citrate transport
   citrate (s_0522) + isocitrate (s_0941) <=> citrate (s_0524) + isocitrate (s_0940)  (cytoplasm)
   Genes: CTP1 [YBR291C]